D-Glutamine and D-glutamate metabolism in Zymomonas mobilis subsp. mobilis (strain NCIB 11163)
Subsystem of Path2Models BMID000000140846, a genome-scale metabolic model of Zymomonas mobilis subsp. mobilis (strain NCIB 11163). It holds 6 reactions and 7 genes.
The model assigns no subsystems; reactions are grouped by the KEGG pathway of their KEGG reaction, so a group may be only a fragment of its pathway. Arrows are two-way because the pipeline did not curate directions.

- H(+) + ADP + phosphate + UDP-N-acetylmuramoyl-L-alanyl-D-glutamate(4-) <=> UDP-N-acetylmuramoyl-L-alaninate(3-) + ATP + D-glutamate in the intracellular. UDP-N-acetylmuramoyl-L-alanine:D-glutamate ligase(ADP-forming) (EC 6.3.2.9), encoded by Za10_0459. KEGG R02783.
- L-glutamate <=> D-glutamate in the intracellular. glutamate racemase (EC 5.1.1.3), encoded by Za10_0132. KEGG R00260.
- H(+) + UDP-N-acetylmuramoyl-L-alaninate(3-) + ADP + phosphate <=> ATP + L-alanine zwitterion + UDP-N-acetyl-alpha-D-muramate in the intracellular. UDP-N-acetylmuramate:L-alanine ligase (ADP-forming) (EC 6.3.2.8), encoded by Za10_0456. KEGG R03193.
- H2O + L-glutamine zwitterion <=> NH4(+) + L-glutamate in the intracellular. L-Glutamine amidohydrolase (EC 1.4.1.13, 1.4.7.1, 3.5.1.2, 3.5.1.38, 4.3.3.6, 6.3.5.4, 6.3.5.5), encoded by Za10_0761. KEGG R00256.
- H2O + NAD(+) + L-glutamate <=> H(+) + NADH(2-) + NH4(+) + 2-oxoglutarate in the intracellular. L-glutamate:NAD+ oxidoreductase (deaminating) (EC 1.4.1.2, 1.4.1.3, 1.4.1.4), encoded by Za10_0206 or Za10_0207 or Za10_0896. KEGG R00243.
- H2O + NADP(+) + L-glutamate <=> H(+) + NH4(+) + 2-oxoglutarate + NADPH in the intracellular. L-Glutamate:NADP+ oxidoreductase (deaminating) (EC 1.4.1.13, 1.4.1.2, 1.4.1.3, 1.4.1.4), encoded by Za10_0206 or Za10_0207 or Za10_0896. KEGG R00248.

Genes: Za10_0456, Za10_0459, Za10_0132, Za10_0761, Za10_0206, Za10_0207, Za10_0896